One subsystem of M_acetivorans_iMB745 (ankueken/concordant_complexes), a genome-scale metabolic model of Methanosarcina acetivorans C2A: 24 reactions and 37 genes.
The model file names no subsystems; reactions are grouped by the subsystem or pathway that their identifiers have in BiGG, VMH, KEGG or MetaCyc, so a group may be only a fragment of its pathway.

1. ALAt4r
   ala-L [extracellular] + Sodium [extracellular] ⇌ ala-L [cytoplasm] + Sodium [cytoplasm]
   Genes: MA_RS14880

2. BTNabc
   ATP [cytoplasm] + Biotin [extracellular] + H2O [cytoplasm] → ADP [cytoplasm] + Biotin [cytoplasm] + H+ [cytoplasm] + Phosphate [cytoplasm]
   Genes: MA_RS22685 and (MA_RS22690 or MA_RS22695) and MA_RS22700

3. Biotin uptake
   Biotin [extracellular] + H+ [extracellular] ⇌ Biotin [cytoplasm] + H+ [cytoplasm]
   Genes: MA_RS22685

4. Cob(1)alamin transport via ABC system, EC 3.6.3.33
   ATP [cytoplasm] + Cob(I)alamin [extracellular] + H2O [cytoplasm] → ADP [cytoplasm] + Cob(I)alamin [cytoplasm] + H+ [cytoplasm] + Phosphate [cytoplasm]
   Genes: MA_RS24025 and MA_RS24030 and MA_RS24035

5. CO2 transporter via diffusion
   CO2 [cytoplasm] ⇌ CO2 [extracellular]

6. CO transporter via diffusion
   Carbon monoxide [cytoplasm] ⇌ Carbon monoxide [extracellular]

7. L cysteine reversible transport via proton symport
   cys-L [extracellular] + H+ [extracellular] ⇌ cys-L [cytoplasm] + H+ [cytoplasm]

8. Coabc
   ATP [cytoplasm] + Co2+ [extracellular] + H2O [cytoplasm] → ADP [cytoplasm] + Co2+ [cytoplasm] + H+ [cytoplasm] + Phosphate [cytoplasm]
   Genes: (cbiQ or MA_RS04525 or MA_RS09075 or cbiQ) and (MA_RS02075 or MA_RS04530 or MA_RS09070 or MA_RS18545) and MA_RS18555

9. Formate transport via diffusion
   Formate [cytoplasm] + H+ [cytoplasm] ⇌ Formate [extracellular] + H+ [extracellular]

10. Glycoaldehydye reversible transport
   Glycolaldehyde [extracellular] ⇌ Glycolaldehyde [cytoplasm]

11. GLYt4r
   Glycine [extracellular] + Sodium [extracellular] ⇌ Glycine [cytoplasm] + Sodium [cytoplasm]
   Genes: MA_RS14880

12. H2O transport via diffusion
   H2O [extracellular] ⇌ H2O [cytoplasm]

13. H2St
   Hydrogen sulfide [extracellular] ⇌ Hydrogen sulfide [cytoplasm]

14. Methanol diffusion
   Methanol [extracellular] ⇌ Methanol [cytoplasm]

15. NACUP
   Nicotinate [extracellular] → Nicotinate [cytoplasm]

16. Sodium proton antiporter  HNA is 11
   H+ [extracellular] + Sodium [cytoplasm] ⇌ H+ [cytoplasm] + Sodium [extracellular]
   Genes: (mnhG and MA_RS23810 and MA_RS23815 and MA_RS23820 and MA_RS23825 and mbhE and MA_RS23830) or MA_RS13715

17. Na+-Cl- cotransport
   Chloride [cytoplasm] + Sodium [extracellular] → Chloride [extracellular] + Sodium [cytoplasm]
   Genes: MA_RS23510

18. Ammonia reversible transport
   Ammonium [extracellular] ⇌ Ammonium [cytoplasm]
   Genes: (MA_RS20450 or MA_RS20455) and MA_RS21960

19. Pantothenate reversible transport via proton symport
   H+ [extracellular] + pnto-R [extracellular] ⇌ H+ [cytoplasm] + pnto-R [cytoplasm]

20. Na+/Proline-L symporter
   Sodium [extracellular] + pro-L [extracellular] → Sodium [cytoplasm] + pro-L [cytoplasm]
   Genes: MA_RS01485 or MA_RS06815

21. Pyruvate transport in via proton symport
   H+ [extracellular] + Pyruvate [extracellular] ⇌ H+ [cytoplasm] + Pyruvate [cytoplasm]

22. H+/K+ gastric/non-gastric P-ATPase and ABC ATPase, EC 3.6.3.10, 3.6.3.12
   ATP [cytoplasm] + H2O [cytoplasm] + Potassium [extracellular] → ADP [cytoplasm] + H+ [extracellular] + Potassium [cytoplasm] + Phosphate [cytoplasm]
   Genes: MA_RS20865

23. K+-Cl- cotransport
   Chloride [cytoplasm] + Potassium [cytoplasm] → Chloride [extracellular] + Potassium [extracellular]
   Genes: MA_RS23510

24. Potassium reversible transport  via proton symport
   H+ [extracellular] + Potassium [extracellular] ⇌ H+ [cytoplasm] + Potassium [cytoplasm]
   Genes: MA1527 or MA1550 or MA_RS10585 or MA_RS11510 or MA_RS12715 or MA_RS17745

Genes: MA_RS14880, MA_RS22685, MA_RS22690, MA_RS22695, MA_RS22700, MA_RS24025, MA_RS24030, MA_RS24035, cbiQ, MA_RS04525, MA_RS09075, MA_RS02075, MA_RS04530, MA_RS09070, MA_RS18545, MA_RS18555, MA_RS20865, MA_RS23510, MA1527, MA1550, MA_RS10585, MA_RS11510, MA_RS12715, MA_RS17745, mnhG, MA_RS23810, MA_RS23815, MA_RS23820, MA_RS23825, mbhE, MA_RS23830, MA_RS13715, MA_RS20450, MA_RS20455, MA_RS21960, MA_RS01485, MA_RS06815

Subsystem: Transport, extracellular